alpha-Linolenic acid metabolism - Rhodospirillum rubrum F11
KEGG pathway rrf00592
Organism: Rhodospirillum rubrum F11 (Prokaryotes > Bacteria > Alphaproteobacteria > Rhodospirillum)
Projected from a reference pathway through KEGG orthologs, so not all of it need apply to this organism.
Class: Metabolism > Lipid metabolism

## Reactions
- 3-Oxo-OPC8-CoA => OPC6-CoA. OPC6-CoA + Acetyl-CoA <=> CoA + 3-Oxo-OPC8-CoA (R07891, EC 2.3.1.16). Catalysed by acetyl-CoA acyltransferase: F11_06775.
- 3-Oxo-OPC6-CoA => OPC4-CoA. OPC4-CoA + Acetyl-CoA <=> CoA + 3-Oxo-OPC6-CoA (R07895, EC 2.3.1.16). Catalysed by acetyl-CoA acyltransferase: F11_06775.
- 3-Oxo-OPC4-CoA => (+)-7-Isojasmonic acid CoA. (+)-7-Isojasmonic acid CoA + Acetyl-CoA <=> CoA + 3-Oxo-OPC4-CoA (R07899, EC 2.3.1.16). Catalysed by acetyl-CoA acyltransferase: F11_06775.
